Lactobacillus reuteri strain 103p (Tjmoutinho/Lactobacillus): Pyruvate metabolism
Organism: Limosilactobacillus reuteri
7 reactions and 14 genes.
The model file names no subsystems; reactions are grouped by the subsystem or pathway that their identifiers have in BiGG, VMH, KEGG or MetaCyc, so a group may be only a fragment of its pathway.

- 2 Cytochrome c3+ + D-Lactate ⇌ Pyruvate + 2 H+ + 2 Cytochrome c2+ in the cytosol. (R)-Lactate:ferricytochrome-c 2-oxidoreductase (EC 1.1.2.4), encoded by 1598_._345_._peg_._1164 or 1598_._345_._peg_._173 or 1598_._345_._peg_._921 or 1598_._345_._peg_._983.
- NAD + D-Lactate ⇌ NADH + Pyruvate + H+ in the cytosol. (R)-Lactate:NAD+ oxidoreductase (EC 1.1.1.28), encoded by (1598_._345_._peg_._1164 or 1598_._345_._peg_._173 or 1598_._345_._peg_._921 or 1598_._345_._peg_._983) or (1598_._345_._peg_._1164 or 1598_._345_._peg_._173 or 1598_._345_._peg_._921 or 1598_._345_._peg_._983).
- 2 Cytochrome c3+ + L-Lactate ⇌ Pyruvate + 2 H+ + 2 Cytochrome c2+ in the cytosol. (S)-Lactate:ferricytochrome-c 2-oxidoreductase (EC 1.1.2.3), encoded by 1598_._345_._peg_._1387 or 1598_._345_._peg_._1597 or 1598_._345_._peg_._1919 or 1598_._345_._peg_._334 or 1598_._345_._peg_._509 or 1598_._345_._peg_._887.
- Oxaloacetate + H+ → CO2 + Pyruvate in the cytosol. oxaloacetate carboxy-lyase (pyruvate-forming) (EC 1.1.1.38, 1.1.1.40, 4.1.1.112), encoded by 1598_._345_._peg_._516.
- NAD + L-Malate → NADH + CO2 + Pyruvate in the cytosol. (S)-malate:NAD+ oxidoreductase (decarboxylating) (EC 1.1.1.38, 1.1.1.39), encoded by 1598_._345_._peg_._1366.
- PPi + Acetate ⇌ Phosphate + Acetylphosphate in the cytosol. diphosphate:acetate phosphotransferase (EC 2.7.2.12), encoded by 1598_._345_._peg_._1868.
- L-Lactate ⇌ Formate + Acetaldehyde in the cytosol. (S)-lactate acetaldehyde-lyase (formate-forming) (EC 4.1.2.36), encoded by 1598_._345_._peg_._1074.